One subsystem of Lactobacillus salivarius strain KLA004 (Tjmoutinho/Lactobacillus), a genome-scale metabolic model of Ligilactobacillus salivarius: 4 reactions and 2 genes.
The model file names no subsystems; reactions are grouped by the subsystem or pathway that their identifiers have in BiGG, VMH, KEGG or MetaCyc, so a group may be only a fragment of its pathway.

1. (2S,3S)-3-hydroxy-2-methylbutanoyl-CoA:NAD+ oxidoreductase, EC 1.1.1.178, 1.1.1.35
   NAD + 2-methyl-3-hydroxy-butyryl-CoA ⇌ NADH + H+ + 2-Methylacetoacetyl-CoA  (cytosol)
   Genes: 1624__SBML_DOTUSBML_DOT__peg_._526 or 1624__SBML_DOTUSBML_DOT__peg_._526

2. L-Isoleucine:2-oxoglutarate aminotransferase, EC 2.6.1.42
   2-Oxoglutarate + L-Isoleucine ⇌ L-Glutamate + 3MOP  (cytosol)
   Genes: 1624__SBML_DOTUSBML_DOT__peg_._2200

3. L-Valine:2-oxoglutarate aminotransferase, EC 2.6.1.42, 2.6.1.6
   2-Oxoglutarate + L-Valine ⇌ L-Glutamate + 3-Methyl-2-oxobutanoate  (cytosol)
   Genes: 1624__SBML_DOTUSBML_DOT__peg_._2200

4. L-Leucine:2-oxoglutarate aminotransferase, EC 2.6.1.42, 2.6.1.6, 2.6.1.67
   2-Oxoglutarate + L-Leucine ⇌ L-Glutamate + 4MOP  (cytosol)
   Genes: 1624__SBML_DOTUSBML_DOT__peg_._2200

Genes: 1624__SBML_DOTUSBML_DOT__peg_._526, 1624__SBML_DOTUSBML_DOT__peg_._2200

Subsystem: Valine, leucine and isoleucine degradation